# Fatty acid metabolism - Tenacibaculum finnmarkense
KEGG pathway tfi01212
Organism: Tenacibaculum finnmarkense (Prokaryotes > Bacteria > Bacteroidota > Tenacibaculum)
The steps and any description are KEGG's general ones. This genome's genes are matched to them by orthology.
Only part of this genome's gene assignments is listed here.
Class: Pathway map

Fatty acid biosynthesis, elongation (module M00083, complete in this genome):
Step 1: Acetyl-[acyl-carrier protein] + Malonyl-[acyl-carrier protein] => Acetoacetyl-[acp]. Acetyl-[acyl-carrier protein] + Malonyl-[acyl-carrier protein] <=> Acetoacetyl-[acp] + CO2 + Acyl-carrier protein (R04355, EC 2.3.1.179). Catalysed by 3-oxoacyl-[acyl-carrier-protein] synthase II: fabF (PJJ26_12025).
Step 2: Acetoacetyl-[acp] => (3R)-3-Hydroxybutanoyl-[acyl-carrier protein]. (3R)-3-Hydroxybutanoyl-[acyl-carrier protein] + NADP+ <=> Acetoacetyl-[acp] + NADPH + H+ (R04533, EC 1.1.1.100). Catalysed by 3-oxoacyl-[acyl-carrier protein] reductase: fabG (PJJ26_06165).
Step 3: (3R)-3-Hydroxybutanoyl-[acyl-carrier protein] => But-2-enoyl-[acyl-carrier protein]. Reaction R04428.
Step 4: But-2-enoyl-[acyl-carrier protein] => Butyryl-[acp]. Butyryl-[acp] + NAD+ <=> But-2-enoyl-[acyl-carrier protein] + NADH + H+ (R04429, EC 1.3.1.9). Catalysed by enoyl-[acyl-carrier protein] reductase I: PJJ26_07655. Alternatively: Butyryl-[acp] + NADP+ <=> But-2-enoyl-[acyl-carrier protein] + NADPH + H+ (R04430, EC 1.3.1.10). Catalysed by enoyl-[acyl-carrier protein] reductase I: PJJ26_07655.
Step 5: Butyryl-[acp] + Malonyl-[acyl-carrier protein] => 3-Oxohexanoyl-[acp]. Butyryl-[acp] + Malonyl-[acyl-carrier protein] <=> 3-Oxohexanoyl-[acp] + CO2 + Acyl-carrier protein (R04952, EC 2.3.1.179). Catalysed by 3-oxoacyl-[acyl-carrier-protein] synthase II: fabF.
Step 6: 3-Oxohexanoyl-[acp] => (3R)-3-Hydroxyhexanoyl-[acyl-carrier protein]. (3R)-3-Hydroxyhexanoyl-[acyl-carrier protein] + NADP+ <=> 3-Oxohexanoyl-[acp] + NADPH + H+ (R04953, EC 1.1.1.100). Catalysed by 3-oxoacyl-[acyl-carrier protein] reductase: fabG.
Step 7: (3R)-3-Hydroxyhexanoyl-[acyl-carrier protein] => trans-Hex-2-enoyl-[acp]. Reaction R04954.
Step 8: trans-Hex-2-enoyl-[acp] => Hexanoyl-[acp]. Hexanoyl-[acp] + NAD+ <=> trans-Hex-2-enoyl-[acp] + NADH + H+ (R04955, EC 1.3.1.9). Catalysed by enoyl-[acyl-carrier protein] reductase I: PJJ26_07655. Alternatively: Hexanoyl-[acp] + NADP+ <=> trans-Hex-2-enoyl-[acp] + NADPH + H+ (R04956, EC 1.3.1.10). Catalysed by enoyl-[acyl-carrier protein] reductase I: PJJ26_07655.
Step 9: Hexanoyl-[acp] + Malonyl-[acyl-carrier protein] => 3-Oxooctanoyl-[acp]. Hexanoyl-[acp] + Malonyl-[acyl-carrier protein] <=> 3-Oxooctanoyl-[acp] + CO2 + Acyl-carrier protein (R04957, EC 2.3.1.179). Catalysed by 3-oxoacyl-[acyl-carrier-protein] synthase II: fabF.
Step 10: 3-Oxooctanoyl-[acp] => (3R)-3-Hydroxyoctanoyl-[acyl-carrier protein]. (3R)-3-Hydroxyoctanoyl-[acyl-carrier protein] + NADP+ <=> 3-Oxooctanoyl-[acp] + NADPH + H+ (R04536, EC 1.1.1.100). Catalysed by 3-oxoacyl-[acyl-carrier protein] reductase: fabG.
Step 11: (3R)-3-Hydroxyoctanoyl-[acyl-carrier protein] => trans-Oct-2-enoyl-[acp]. Reaction R04537.
Step 12: trans-Oct-2-enoyl-[acp] => Octanoyl-[acp]. Octanoyl-[acp] + NAD+ <=> trans-Oct-2-enoyl-[acp] + NADH + H+ (R04958, EC 1.3.1.9). Catalysed by enoyl-[acyl-carrier protein] reductase I: PJJ26_07655. Alternatively: Octanoyl-[acp] + NADP+ <=> trans-Oct-2-enoyl-[acp] + NADPH + H+ (R04959, EC 1.3.1.10). Catalysed by enoyl-[acyl-carrier protein] reductase I: PJJ26_07655.
Step 13: Octanoyl-[acp] + Malonyl-[acyl-carrier protein] => 3-Oxodecanoyl-[acp]. Octanoyl-[acp] + Malonyl-[acyl-carrier protein] <=> 3-Oxodecanoyl-[acp] + CO2 + Acyl-carrier protein (R04960, EC 2.3.1.179). Catalysed by 3-oxoacyl-[acyl-carrier-protein] synthase II: fabF.
Step 14: 3-Oxodecanoyl-[acp] => (3R)-3-Hydroxydecanoyl-[acyl-carrier protein]. (3R)-3-Hydroxydecanoyl-[acyl-carrier protein] + NADP+ <=> 3-Oxodecanoyl-[acp] + NADPH (R04534, EC 1.1.1.100). Catalysed by 3-oxoacyl-[acyl-carrier protein] reductase: fabG.
Step 15: (3R)-3-Hydroxydecanoyl-[acyl-carrier protein] => trans-Dec-2-enoyl-[acp]. Reaction R04535.
Step 16: trans-Dec-2-enoyl-[acp] => Decanoyl-[acp]. Decanoyl-[acp] + NAD+ <=> trans-Dec-2-enoyl-[acp] + NADH + H+ (R04961, EC 1.3.1.9). Catalysed by enoyl-[acyl-carrier protein] reductase I: PJJ26_07655. Alternatively: Decanoyl-[acp] + NADP+ <=> trans-Dec-2-enoyl-[acp] + NADPH + H+ (R04962, EC 1.3.1.10). Catalysed by enoyl-[acyl-carrier protein] reductase I: PJJ26_07655.
Step 17: Decanoyl-[acp] + Malonyl-[acyl-carrier protein] => 3-Oxododecanoyl-[acp]. Decanoyl-[acp] + Malonyl-[acyl-carrier protein] <=> 3-Oxododecanoyl-[acp] + CO2 + Acyl-carrier protein (R04963, EC 2.3.1.179). Catalysed by 3-oxoacyl-[acyl-carrier-protein] synthase II: fabF.
Step 18: 3-Oxododecanoyl-[acp] => (3R)-3-Hydroxydodecanoyl-[acyl-carrier protein]. (3R)-3-Hydroxydodecanoyl-[acyl-carrier protein] + NADP+ <=> 3-Oxododecanoyl-[acp] + NADPH + H+ (R04964, EC 1.1.1.100). Catalysed by 3-oxoacyl-[acyl-carrier protein] reductase: fabG.
Step 19: (3R)-3-Hydroxydodecanoyl-[acyl-carrier protein] => trans-Dodec-2-enoyl-[acp]. Reaction R04965.
Step 20: trans-Dodec-2-enoyl-[acp] => Dodecanoyl-[acyl-carrier protein]. Dodecanoyl-[acyl-carrier protein] + NAD+ <=> trans-Dodec-2-enoyl-[acp] + NADH + H+ (R04724, EC 1.3.1.9). Catalysed by enoyl-[acyl-carrier protein] reductase I: PJJ26_07655. Alternatively: Dodecanoyl-[acyl-carrier protein] + NADP+ <=> trans-Dodec-2-enoyl-[acp] + NADPH + H+ (R04725, EC 1.3.1.10). Catalysed by enoyl-[acyl-carrier protein] reductase I: PJJ26_07655.
Step 21: Dodecanoyl-[acyl-carrier protein] + Malonyl-[acyl-carrier protein] => 3-Oxotetradecanoyl-[acp]. Dodecanoyl-[acyl-carrier protein] + Malonyl-[acyl-carrier protein] <=> 3-Oxotetradecanoyl-[acp] + CO2 + Acyl-carrier protein (R04726, EC 2.3.1.179). Catalysed by 3-oxoacyl-[acyl-carrier-protein] synthase II: fabF.
Step 22: 3-Oxotetradecanoyl-[acp] => (3R)-3-Hydroxytetradecanoyl-[acyl-carrier protein]. (3R)-3-Hydroxytetradecanoyl-[acyl-carrier protein] + NADP+ <=> 3-Oxotetradecanoyl-[acp] + NADPH + H+ (R04566, EC 1.1.1.100). Catalysed by 3-oxoacyl-[acyl-carrier protein] reductase: fabG.
Step 23: (3R)-3-Hydroxytetradecanoyl-[acyl-carrier protein] => trans-Tetradec-2-enoyl-[acp]. Reaction R04568.
Step 24: trans-Tetradec-2-enoyl-[acp] => Tetradecanoyl-[acp]. Tetradecanoyl-[acp] + NAD+ <=> trans-Tetradec-2-enoyl-[acp] + NADH + H+ (R04966, EC 1.3.1.9). Catalysed by enoyl-[acyl-carrier protein] reductase I: PJJ26_07655. Alternatively: Tetradecanoyl-[acp] + NADP+ <=> trans-Tetradec-2-enoyl-[acp] + NADPH + H+ (R04967, EC 1.3.1.10). Catalysed by enoyl-[acyl-carrier protein] reductase I: PJJ26_07655.
Step 25: Tetradecanoyl-[acp] + Malonyl-[acyl-carrier protein] => 3-Oxohexadecanoyl-[acp]. Tetradecanoyl-[acp] + Malonyl-[acyl-carrier protein] <=> 3-Oxohexadecanoyl-[acp] + CO2 + Acyl-carrier protein (R04968, EC 2.3.1.179). Catalysed by 3-oxoacyl-[acyl-carrier-protein] synthase II: fabF.
Step 26: 3-Oxohexadecanoyl-[acp] => (3R)-3-Hydroxypalmitoyl-[acyl-carrier protein]. (3R)-3-Hydroxypalmitoyl-[acyl-carrier protein] + NADP+ <=> 3-Oxohexadecanoyl-[acp] + NADPH + H+ (R04543, EC 1.1.1.100). Catalysed by 3-oxoacyl-[acyl-carrier protein] reductase: fabG.
Step 27: (3R)-3-Hydroxypalmitoyl-[acyl-carrier protein] => trans-Hexadec-2-enoyl-[acp]. Reaction R04544.
Step 28: trans-Hexadec-2-enoyl-[acp] => Hexadecanoyl-[acp]. Hexadecanoyl-[acp] + NAD+ <=> trans-Hexadec-2-enoyl-[acp] + NADH + H+ (R04969, EC 1.3.1.9). Catalysed by enoyl-[acyl-carrier protein] reductase I: PJJ26_07655. Alternatively: Hexadecanoyl-[acp] + NADP+ <=> trans-Hexadec-2-enoyl-[acp] + NADPH + H+ (R04970, EC 1.3.1.10). Catalysed by enoyl-[acyl-carrier protein] reductase I: PJJ26_07655.

Further reactions:
  (S)-3-Hydroxyhexadecanoyl-CoA <=> 3-Oxopalmitoyl-CoA. (S)-3-Hydroxyhexadecanoyl-CoA + NAD+ <=> 3-Oxopalmitoyl-CoA + NADH + H+ (R04737, EC 1.1.1.35). Catalysed by 3-hydroxyacyl-CoA dehydrogenase: PJJ26_10260.
  3-Oxopalmitoyl-CoA <=> Tetradecanoyl-CoA + Acetyl-CoA. Tetradecanoyl-CoA + Acetyl-CoA <=> CoA + 3-Oxopalmitoyl-CoA (R03991, EC 2.3.1.16). Catalysed by acetyl-CoA acyltransferase: PJJ26_10265.
  (S)-3-Hydroxytetradecanoyl-CoA <=> 3-Oxotetradecanoyl-CoA. (S)-3-Hydroxytetradecanoyl-CoA + NAD+ <=> 3-Oxotetradecanoyl-CoA + NADH (R04739, EC 1.1.1.35). Catalysed by 3-hydroxyacyl-CoA dehydrogenase: PJJ26_10260.
  3-Oxotetradecanoyl-CoA <=> Lauroyl-CoA + Acetyl-CoA. Lauroyl-CoA + Acetyl-CoA <=> CoA + 3-Oxotetradecanoyl-CoA (R03858, EC 2.3.1.16). Catalysed by acetyl-CoA acyltransferase: PJJ26_10265.
  (S)-3-Hydroxydodecanoyl-CoA <=> 3-Oxododecanoyl-CoA. (S)-3-Hydroxydodecanoyl-CoA + NAD+ <=> 3-Oxododecanoyl-CoA + NADH + H+ (R04741, EC 1.1.1.35). Catalysed by 3-hydroxyacyl-CoA dehydrogenase: PJJ26_10260.
  3-Oxododecanoyl-CoA <=> Decanoyl-CoA + Acetyl-CoA. Decanoyl-CoA + Acetyl-CoA <=> CoA + 3-Oxododecanoyl-CoA (R04742, EC 2.3.1.16). Catalysed by acetyl-CoA acyltransferase: PJJ26_10265.
  (S)-Hydroxydecanoyl-CoA <=> 3-Oxodecanoyl-CoA. (S)-Hydroxydecanoyl-CoA + NAD+ <=> 3-Oxodecanoyl-CoA + NADH + H+ (R04743, EC 1.1.1.35). Catalysed by 3-hydroxyacyl-CoA dehydrogenase: PJJ26_10260.
  3-Oxodecanoyl-CoA <=> Octanoyl-CoA + Acetyl-CoA. Octanoyl-CoA + Acetyl-CoA <=> CoA + 3-Oxodecanoyl-CoA (R03778, EC 2.3.1.16). Catalysed by acetyl-CoA acyltransferase: PJJ26_10265.
  (S)-3-Hydroxyoctanoyl-CoA <=> 3-Oxooctanoyl-CoA. (S)-3-Hydroxyoctanoyl-CoA + NAD+ <=> 3-Oxooctanoyl-CoA + NADH + H+ (R04745, EC 1.1.1.35). Catalysed by 3-hydroxyacyl-CoA dehydrogenase: PJJ26_10260.
  3-Oxooctanoyl-CoA <=> Hexanoyl-CoA + Acetyl-CoA. Hexanoyl-CoA + Acetyl-CoA <=> CoA + 3-Oxooctanoyl-CoA (R04747, EC 2.3.1.16). Catalysed by acetyl-CoA acyltransferase: PJJ26_10265.
  (S)-Hydroxyhexanoyl-CoA <=> 3-Oxohexanoyl-CoA. (S)-Hydroxyhexanoyl-CoA + NAD+ <=> 3-Oxohexanoyl-CoA + NADH + H+ (R04748, EC 1.1.1.35). Catalysed by 3-hydroxyacyl-CoA dehydrogenase: PJJ26_10260.
  3-Oxohexanoyl-CoA <=> Butanoyl-CoA + Acetyl-CoA. Acetyl-CoA + Butanoyl-CoA <=> CoA + 3-Oxohexanoyl-CoA (R01177, EC 2.3.1.16, 2.3.1.9). Catalysed by acetyl-CoA C-acetyltransferase: PJJ26_10615; acetyl-CoA acyltransferase: PJJ26_10265.
  (S)-3-Hydroxybutanoyl-CoA <=> Acetoacetyl-CoA. (S)-3-Hydroxybutanoyl-CoA + NAD+ <=> Acetoacetyl-CoA + NADH + H+ (R01975, EC 1.1.1.35). Catalysed by 3-hydroxyacyl-CoA dehydrogenase: PJJ26_10260.
  Acetoacetyl-CoA <=> Acetyl-CoA. 2 Acetyl-CoA <=> CoA + Acetoacetyl-CoA (R00238, EC 2.3.1.16, 2.3.1.9). Catalysed by acetyl-CoA C-acetyltransferase: PJJ26_10615; acetyl-CoA acyltransferase: PJJ26_10265.
  Acetyl-CoA => Malonyl-CoA. ATP + Acetyl-CoA + HCO3- <=> ADP + Orthophosphate + Malonyl-CoA (R00742, EC 6.4.1.2). Catalysed by acetyl-CoA carboxylase, biotin carboxylase subunit: accC (PJJ26_11680); acetyl-CoA carboxylase carboxyl transferase subunit beta: accD (PJJ26_02785); acetyl-CoA carboxylase biotin carboxyl carrier protein: accB (PJJ26_11675).
  Malonyl-CoA => Malonyl-[acyl-carrier protein]. Malonyl-CoA + Acyl-carrier protein <=> CoA + Malonyl-[acyl-carrier protein] (R01626, EC 2.3.1.39). Catalysed by [acyl-carrier-protein] S-malonyltransferase: fabD (PJJ26_11870).
  Hexadecanoyl-[acp] => 3-Oxostearoyl-[acp]. Hexadecanoyl-[acp] + Malonyl-[acyl-carrier protein] <=> 3-Oxostearoyl-[acp] + Acyl-carrier protein + CO2 (R07762, EC 2.3.1.179). Catalysed by 3-oxoacyl-[acyl-carrier-protein] synthase II: fabF.
  3-Oxostearoyl-[acp] => (3R)-3-Hydroxyoctadecanoyl-[acyl-carrier protein]. 3-Oxostearoyl-[acp] + NADPH + H+ <=> (3R)-3-Hydroxyoctadecanoyl-[acyl-carrier protein] + NADP+ (R07763, EC 1.1.1.100). Catalysed by 3-oxoacyl-[acyl-carrier protein] reductase: fabG.
  (2E)-Octadecenoyl-[acp] => Octadecanoyl-[acyl-carrier protein]. (2E)-Octadecenoyl-[acp] + NADH + H+ <=> Octadecanoyl-[acyl-carrier protein] + NAD+ (R07765, EC 1.3.1.9). Catalysed by enoyl-[acyl-carrier protein] reductase I: PJJ26_07655.

Modules complete in this genome:
  Fatty acid biosynthesis, elongation (M00083)
